A KEGG organism pathway
Organism: Chlamydia psittaci WC (Prokaryotes > Bacteria > Chlamydiota > Chlamydia)
The steps and any description are KEGG's general ones. This genome's genes are matched to them by orthology.

[Reaction sequence 1 (genes listed for only part of it)]
(1) D-Glucose 1-phosphate => UDP-glucose. Reaction R00289. No gene is listed for this step.
(2) UDP-glucose => Amylose. Reaction R00292. No gene is listed for this step.
(3) From the substrate of step 1: D-Glucose 1-phosphate => ADP-glucose. ATP + D-Glucose 1-phosphate <=> Diphosphate + ADP-glucose (R00948, EC 2.7.7.27). Catalysed by glucose-1-phosphate adenylyltransferase: glgC (B603_0151).
(4) ADP-glucose => Amylose. ADP-glucose + Amylose <=> ADP + Amylose (R02421, EC 2.4.1.21). Catalysed by starch synthase: glgA (B603_0881).
(5) Amylose <=> Starch (R02110, EC 2.4.1.18). Catalysed by 1,4-alpha-glucan branching enzyme: glgB (B603_0298).

[Further reactions]
  Starch => Maltodextrin. Starch + n H2O <=> (n+1) Maltodextrin (R11261, EC 3.2.1.68). Catalysed by isoamylase: glgX (B603_0450).
  Starch => D-Glucose 1-phosphate. Starch + Orthophosphate <=> Amylose + D-Glucose 1-phosphate (R02111, EC 2.4.1.1). Catalysed by glycogen phosphorylase: B603_0526; 4-alpha-glucanotransferase: malQ (B603_0506).
  D-Glucose 6-phosphate <=> D-Fructose 6-phosphate (R00771, EC 5.3.1.9). Catalysed by glucose-6-phosphate isomerase: B603_0791.
  Maltose => D-Glucose + Amylose. Amylose + n D-Glucose <=> n Maltose (R05196, EC 2.4.1.25). Catalysed by 4-alpha-glucanotransferase: malQ.

The pathway described above: Starch and sucrose metabolism - Chlamydia psittaci WC
KEGG pathway cpsw00500
Class: Metabolism > Carbohydrate metabolism

[Modules complete in this genome]
  Glycogen biosynthesis, glucose-1P => glycogen/starch (M00854)
